SGB_021 (petemeng/metagenomics-best-practices): 4-amino-2-methyl-5-diphosphomethylpyrimidine biosynthesis
Organism: an organism or community that the file does not name
3 reactions and 2 genes.

1. 4-amino-2-methyl-5-phosphomethylpyrimidine synthetase, EC 4.1.99.17
   H2O + NAD + AIR -> 4 H+ + NADH + 2 Formate + 4-Amino-5-phosphomethyl-2-methylpyrimidine  (cytosol)
   Genes: SGB_021__k141_14800_13

2. ATP:4-amino-2-methyl-5-phosphomethylpyrimidine phosphotransferase, EC 2.7.4.7
   H+ + ATP + 4-Amino-5-phosphomethyl-2-methylpyrimidine <-> ADP + 4-Amino-2-methyl-5-diphosphomethylpyrimidine  (cytosol)
   Genes: SGB_021__k141_41402_22
   KEGG R04509; MetaNetX MNXR103045

3. thiC (gene name), EC 4.1.99.17
   S-Adenosyl-L-methionine + AIR -> 2 H+ + Formate + L-Methionine + 4-Amino-5-phosphomethyl-2-methylpyrimidine + 5'-Deoxyadenosine + CO  (cytosol)
   Genes: SGB_021__k141_14800_13

Genes: SGB_021__k141_41402_22, SGB_021__k141_14800_13